One subsystem of Path2Models BMID000000142094, a genome-scale metabolic model of Bacillus subtilis QB928: 19 reactions and 17 genes.
The model assigns no subsystems; reactions are grouped by the KEGG pathway of their KEGG reaction, so a group may be only a fragment of its pathway. Arrows are two-way because the pipeline did not curate directions.

- H(+) + CMP + 3-sn-phosphatidyl-L-serine ⇌ a CDP-diacylglycerol + L-serine in the intracellular. CDP-diacylglycerol:L-serine 3-phosphatidyltransferase (EC 2.7.8.8), encoded by B657_02270.
- H(+) + diphosphate(3-) + a CDP-diacylglycerol ⇌ H(+) + a 1,2-diacylglycerol-3-phosphate + CTP(3-) in the intracellular. CTP:phosphatidate cytidyltransferase (EC 2.7.7.41), encoded by B657_16540.
- a 1,2-diacylglycerol-3-phosphate + CoA ⇌ 1-acyl-sn-glycerol 3-phosphate + acyl-CoA in the intracellular. acyl-CoA:1-acyl-sn-glycerol-3-phosphate 2-O-acyltransferase (EC 2.3.1.51), encoded by B657_09540.
- CoA + 1-acyl-sn-glycerol 3-phosphate ⇌ acyl-CoA + sn-glycerol 3-phosphate(2-) in the intracellular. acyl-CoA:sn-glycerol-3-phosphate 1-O-acyltransferase (EC 2.3.1.15), encoded by B657_15890 or B657_18070.
- H2O + sn-glycero-3-phosphoethanolamine zwitterion ⇌ H(+) + ethanolamine + sn-glycerol 3-phosphate(2-) in the intracellular. sn-Glycero-3-phosphoethanolamine glycerophosphohydrolase (EC 3.1.4.2, 3.1.4.46), encoded by B657_02130 or B657_09620 or B657_24180.
- ethanolamine + 3-sn-phosphatidyl-L-serine ⇌ sn-glycero-3-phosphoethanolamine zwitterion + L-serine in the intracellular. L-1-phosphatidylethanolamine:L-serine phosphatidyltransferase (EC 2.7.8.29), encoded by B657_02290.
- H2O + 1-acyl-sn-glycero-3-phosphoethanolamine ⇌ H(+) + sn-glycero-3-phosphoethanolamine zwitterion + fatty acid anion in the intracellular. 1-Acyl-sn-glycero-3-phosphoethanolamine aldehydohydrolase (EC 3.1.1.5), encoded by B657_30510.
- H2O + 2-acyl-sn-glycero-3-phosphoethanolamine ⇌ sn-glycero-3-phosphoethanolamine zwitterion + fatty acid anion in the intracellular. L-2-Lysophosphatidylethanolamine aldehydohydrolase (EC 3.1.1.5), encoded by B657_30510.
- H2O + 2-acylglycerophosphocholine ⇌ H(+) + L-alpha-glycerophosphocholine + fatty acid anion in the intracellular. R02744 (EC 3.1.1.5), encoded by B657_30510.
- H2O + 1-acylglycerophosphocholine ⇌ L-alpha-glycerophosphocholine + fatty acid anion in the intracellular. 1-Acyl-sn-glycero-3-phosphocholine acylhydrolase (EC 3.1.1.4, 3.1.1.5), encoded by B657_30510.
- H2O + L-alpha-glycerophosphocholine ⇌ H(+) + sn-glycerol 3-phosphate(2-) + choline in the intracellular. sn-Glycero-3-phosphocholine glycerophosphohydrolase (EC 3.1.4.2, 3.1.4.46), encoded by B657_02130 or B657_09620 or B657_24180.
- H(+) + NADH(2-) + glycerone phosphate ⇌ sn-glycerol 3-phosphate(2-) + NAD(+) in the intracellular. sn-Glycerol-3-phosphate:NAD+ 2-oxidoreductase (EC 1.1.1.261, 1.1.1.8, 1.1.1.94), encoded by B657_22830.
- H(+) + NADPH + glycerone phosphate ⇌ NADP(+) + sn-glycerol 3-phosphate(2-) in the intracellular. sn-Glycerol-3-phosphate:NADP+ 2-oxidoreductase (EC 1.1.1.261, 1.1.1.94), encoded by B657_22830.
- H(+) + sn-glycerol 3-phosphate(2-) + FAD ⇌ H(+) + FADH2 + glycerone phosphate in the intracellular. sn-Glycerol-3-phosphate:(acceptor) 2-oxidoreductase (EC 1.1.5.3, 1.1.99.5), encoded by B657_09300.
- H(+) + diphosphate(3-) + CDP-glycerol(2-) ⇌ H(+) + CTP(3-) + sn-glycerol 3-phosphate(2-) in the intracellular. CTP:sn-glycerol-3-phosphate cytidylyltransferase (EC 2.7.7.39), encoded by B657_35740.
- H(+) + CMP + 3-(3-sn-phosphatidyl)-sn-glycerol 1-phosphate ⇌ a CDP-diacylglycerol + sn-glycerol 3-phosphate(2-) in the intracellular. CDP-diacylglycerol:sn-glycerol-3-phosphate 3-phosphatidyltransferase (EC 2.7.8.5), encoded by B657_16920.
- H(+) + CMP + a cardiolipin ⇌ a CDP-diacylglycerol + sn-glycerol 3-phosphate(2-) in the intracellular. CDP-diacylglycerol:phosphatidylglycerol 3-phosphatidyltransferase (EC 2.7.8.-, 2.7.8.5), encoded by B657_36590 or B657_37190 or B657_37240.
- alditol + a cardiolipin ⇌ 2 sn-glycerol 3-phosphate(2-) in the intracellular. R07390 (EC 2.7.8.-), encoded by B657_36590 or B657_37190 or B657_37240.
- H(+) + 3-sn-phosphatidyl-L-serine ⇌ CO(2) + sn-glycero-3-phosphoethanolamine zwitterion in the intracellular. Phsophatidyl-L-serine carboxy-lyase (EC 4.1.1.65), encoded by B657_02290.

Genes: B657_02270, B657_09540, B657_15890, B657_18070, B657_02130, B657_09620, B657_24180, B657_22830, B657_09300, B657_30510, B657_16540, B657_35740, B657_02290, B657_16920, B657_36590, B657_37190, B657_37240

Subsystem: Glycerophospholipid metabolism